# 1-Acyl-sn-glycero-3-phosphoethanolamine (N-C18:0) metabolism (SMP0683436)

Organism: Alloprevotella tannerae
Category: Metabolite Pathway / Metabolic
Propagated by homology from SMP0653491

## Summary
The metabolism of 1-Acyl-sn-glycero-3-phosphoethanolamine compounds represents a tightly coordinated sequence of biosynthetic and degradative processes that connect lipid metabolism with central carbon pathways such as glycolysis. The pathway typically begins with the formation of glycerol 3-phosphate, generated through the NADPH-dependent reduction of dihydroxyacetone phosphate (DHAP) by glycerol-3-phosphate dehydrogenase, linking the lipid pathway to glycolytic intermediates. This glycerol 3-phosphate then serves as a foundational scaffold for phospholipid biosynthesis. In the first acylation step, glycerol-3-phosphate acyltransferase transfers an acyl group from a corresponding acyl-CoA (such as lauroyl-, myristoyl-, or palmitoyl-CoA) to the sn-1 position, producing a lysophosphatidic acid (LysoPA) species. A second acyl chain, typically unsaturated, is added at the sn-2 position by 1-acylglycerol-3-phosphate O-acyltransferase, forming a fully acylated phosphatidic acid (PA). This PA is then activated by CDP-diglyceride synthetase using cytidine triphosphate (CTP) to yield CDP-diacylglycerol (CDP-DG), a key intermediate in the biosynthesis of phospholipids. Through the action of phosphatidylserine synthase, L-serine is incorporated to form phosphatidylserine (PS), which is subsequently decarboxylated by phosphatidylserine decarboxylase to produce phosphatidylethanolamine (PE). This PE can then undergo N-acylation of its ethanolamine headgroup, catalyzed by phospholipase A1, which transfers an additional acyl group (often saturated) from an acyl-CoA to form 1-Acyl-sn-glycero-3-phosphoethanolamine (N-acyl-PE). At this point, the N-acyl-PE molecule may function as a membrane-associated signaling or structural lipid. However, it can also be routed back into central metabolism. Glycerophosphoryl diester phosphodiesterase hydrolyzes the compound to yield 1-acyl-sn-glycerol 3-phosphate, ethanolamine, and a proton. The liberated ethanolamine is further catabolized by ethanolamine ammonia-lyase, which converts it into acetaldehyde and ammonia. Acetaldehyde is then oxidized by acetaldehyde dehydrogenase in the presence of NAD⁺ and Coenzyme A to form acetyl-CoA, a core metabolic intermediate that feeds directly into the TCA cycle or glycolysis via the acetyl-CoA.